One subsystem of Model Exported from COBRA Toolbox (emilpaulitz/PCM), a genome-scale metabolic model of an organism or community that the file does not name: 6 reactions and 8 genes.

1. isopentenyl-diphosphate Delta3-Delta2-isomerase, EC 5.3.3.2
   [PR0101] Isopentenyl_diphosphate <-> Dimethylallyl_diphosphate  (chloroplast)
   Genes: ATTanz_1_3G11860 or ATTanz_1_5G24050

2. 1-deoxy-D-xylulose-5-phosphate_isomeroreductase, EC 1.1.1.267
   NADP+ + 2-C-Methyl-D-erythritol_4-phosphate <-> NADPH + H+, proton + 1-Deoxy-D-xylulose_5-phosphate  (chloroplast)
   Genes: ATTanz_1_5G62260

3. 1-deoxy-D-xylulose-5-phosphate_synthase, EC 2.2.1.7
   Pyruvate + H+, proton + Glyceraldehyde 3-phosphate -> CO2, carbon dioxide + 1-Deoxy-D-xylulose_5-phosphate  (chloroplast)
   Genes: ATTanz_1_3G30720 or ATTanz_1_4G22940

4. 2-C-methyl-D-erythritol 4-phosphate cytidylyltransferase, EC 2.7.7.60
   Cytidine triphosphate + H+, proton + 2-C-Methyl-D-erythritol_4-phosphate <-> Diphosphate, Pyrophosphate + 4-Cytidine_5-diphospho-2-C-methyl-D-erythritol  (chloroplast)
   Genes: ATTanz_1_2G11700

5. CDP-ME_kinase, EC 2.7.1.148
   Adenosine 5-triphosphate + 4-Cytidine_5-diphospho-2-C-methyl-D-erythritol -> Adenosine 5-diphosphate + H+, proton + 2-Phospho-4-cytidine_5-diphospho-2-C-methyl-D-erythritol  (chloroplast)
   Genes: ATTanz_1_2G26550

6. 2-Phospho-4-(cytidine 5'-diphospho)-2-C-methyl-D-erythritol CMP-lyase (cyclizing), EC 4.6.1.12
   2-Phospho-4-cytidine_5-diphospho-2-C-methyl-D-erythritol -> Cytidine 5-monophosphate + 2-C-Methyl-D-erythritol 2 4-cyclodiphosphate  (chloroplast)
   Genes: ATTanz_1_1G56230

Subsystem: MetaCyc:methylerythritol phosphate pathway I